Cardiolipin Biosynthesis CL(18:3(9Z,12Z,15Z)/18:3(9Z,12Z,15Z)/20:4(5Z,8Z,11Z,14Z)/22:0) (SMP0099855, PW100878)

Organism: Drosophila melanogaster
Category: Metabolic

Summary
Cardiolipin (CL) is an important component of the inner mitochondrial membrane where it constitutes about 20% of the total lipid composition. It is essential for the optimal function of numerous enzymes that are involved in mitochondrial energy metabolism (Wikipedia). Cardiolipin biosynthesis occurs mainly in the mitochondria, but there also exists an alternative synthesis route for CDP-diacylglycerol that takes place in the endoplasmic reticulum. This second route may supplement this pathway. All membrane-localized enzymes are coloured dark green in the image. First, dihydroxyacetone phosphate (or glycerone phosphate) from glycolysis is used by the cytosolic enzyme glycerol-3-phosphate dehydrogenase [NAD(+)] to synthesize sn-glycerol 3-phosphate. Second, the mitochondrial outer membrane enzyme glycerol-3-phosphate acyltransferase esterifies an acyl-group to the sn-1 position of sn-glycerol 3-phosphate to form 1-acyl-sn-glycerol 3-phosphate (lysophosphatidic acid or LPA). Third, the enzyme 1-acyl-sn-glycerol-3-phosphate acyltransferase converts LPA into phosphatidic acid (PA or 1,2-diacyl-sn-glycerol 3-phosphate) by esterifying an acyl-group to the sn-2 position of the glycerol backbone. PA is then transferred to the inner mitochondrial membrane to continue cardiolipin synthesis. Fourth, magnesium-dependent phosphatidate cytidylyltransferase catalyzes the conversion of PA into CDP-diacylglycerol. Fifth, CDP-diacylglycerol--glycerol-3-phosphate 3-phosphatidyltransferase synthesizes phosphatidylglycerophosphate (PGP). Sixth, phosphatidylglycerophosphatase and protein-tyrosine phosphatase dephosphorylates PGP to form phosphatidylglycerol (PG). Last, cardiolipin synthase catalyzes the synthesis of cardiolipin by transferring a phosphatidyl group from a second CDP-diacylglycerol to PG. It requires a divalent metal cation cofactor.

Reactions
1. NADH + Dihydroxyacetone phosphate + Hydrogen Ion => NAD + Glycerol 3-phosphate; catalyst: Glycerol-3-phosphate dehydrogenase [NAD(+)], cytoplasmic (Gpdh)
2. alpha-Linolenoyl-CoA + Glycerol 3-phosphate => Coenzyme A + LPA(18:3(9Z,12Z,15Z)/0:0); catalyst: BcDNA.GH07066 (mino)
3. alpha-Linolenoyl-CoA + LPA(18:3(9Z,12Z,15Z)/0:0) => Coenzyme A + PA(18:3(9Z,12Z,15Z)/18:3(9Z,12Z,15Z)); catalyst: 1-acyl-sn-glycerol-3-phosphate acyltransferase (Agpat1)
4. Transport: PA(18:3(9Z,12Z,15Z)/18:3(9Z,12Z,15Z)) [Mitochondrial Outer Membrane] => PA(18:3(9Z,12Z,15Z)/18:3(9Z,12Z,15Z)) [Mitochondrial Inner Membrane]
5. Cytidine triphosphate + PA(18:3(9Z,12Z,15Z)/18:3(9Z,12Z,15Z)) => CDP-DG(18:3(9Z,12Z,15Z)/18:3(9Z,12Z,15Z)) + Pyrophosphate; catalyst: Phosphatidate cytidylyltransferase (CdsA-RA); EC 2.7.7.41
6. CDP-DG(18:3(9Z,12Z,15Z)/18:3(9Z,12Z,15Z)) + Glycerol 3-phosphate => Cytidine monophosphate + PGP(18:3(9Z,12Z,15Z)/18:3(9Z,12Z,15Z)); catalyst: CDP-diacylglycerol--glycerol-3-phosphate 3-phosphatidyltransferase (PL D); EC 2.7.8.5
7. Water + PGP(18:3(9Z,12Z,15Z)/18:3(9Z,12Z,15Z)) => PG(18:3(9Z,12Z,15Z)/18:3(9Z,12Z,15Z)) + Phosphate; catalyst: Phosphatidylglycerophosphatase and protein-tyrosine phosphatase 1 (PTPMT1)
8. CDP-DG(20:4(5Z,8Z,11Z,14Z)/22:0) + PG(18:3(9Z,12Z,15Z)/18:3(9Z,12Z,15Z)) => Cytidine monophosphate + CL(18:3(9Z,12Z,15Z)/18:3(9Z,12Z,15Z)/20:4(5Z,8Z,11Z,14Z)/22:0); catalyst: Probable cardiolipin synthase (CMP-forming) (CLS)

Linked pathways
Glycolysis via Dihydroxyacetone phosphate

Proteins
Phosphatidate cytidylyltransferase (CdsA-RA, B6IDT4); BcDNA.GH07066 (mino, Q9Y137); 1-acyl-sn-glycerol-3-phosphate acyltransferase (Agpat1, Q9VYJ4); Glycerol-3-phosphate dehydrogenase [NAD(+)], cytoplasmic (Gpdh, Q9VML0); CDP-diacylglycerol--glycerol-3-phosphate 3-phosphatidyltransferase (PL D, Q9VE36); Phosphatidylglycerophosphatase and protein-tyrosine phosphatase 1 (PTPMT1, Q9VCI6); Probable cardiolipin synthase (CMP-forming) (CLS, Q9VBN4)

Metabolites
CDP-DG(18:3(9Z,12Z,15Z)/18:3(9Z,12Z,15Z)); CDP-DG(20:4(5Z,8Z,11Z,14Z)/22:0); CL(18:3(9Z,12Z,15Z)/18:3(9Z,12Z,15Z)/20:4(5Z,8Z,11Z,14Z)/22:0); Coenzyme A; Cytidine monophosphate; Cytidine triphosphate; Dihydroxyacetone phosphate; Glycerol 3-phosphate; Hydrogen Ion; LPA(18:3(9Z,12Z,15Z)/0:0); NAD; NADH; PA(18:3(9Z,12Z,15Z)/18:3(9Z,12Z,15Z)); PG(18:3(9Z,12Z,15Z)/18:3(9Z,12Z,15Z)); PGP(18:3(9Z,12Z,15Z)/18:3(9Z,12Z,15Z)); Phosphate; Pyrophosphate; Water; alpha-Linolenoyl-CoA